One subsystem of 203.100 (emmamglass/PATHGENN), a genome-scale metabolic model of Campylobacter rectus: 12 reactions and 10 genes.
The model file names no subsystems; reactions are grouped by the subsystem or pathway that their identifiers have in BiGG, VMH, KEGG or MetaCyc, so a group may be only a fragment of its pathway.
Gene identifiers with a prefix, such as pws:A7983_01480, appear to be sequence matches in KEGG and can belong to other species.

reaction | equation | compartment | EC | gene rule | PMID
N-Succinyl-LL-2,6-diaminoheptanedioate amidohydrolase | N-Succinyl-L-2,6-diaminopimelate + H2O <-> Succinate + LL-2,6-Diaminopimelate | cytosol | 3.5.1.18 | pws:A7983_01480 | -
Ll-Dap Aminotransferase | LL-2,6-Diaminopimelate + 2-Oxoglutarate -> tetrahydrodipicolinate + H2O + L-Glutamate + H+ | cytosol | 2.6.1.83 | noe:CLI64_20630 | -
N-Succinyl-L-2,6-Diaminoheptanedioate:2-Oxoglutarate Amino-Transferase | 2-Oxoglutarate + N-Succinyl-L-2,6-diaminopimelate <-> N-Succinyl-L-2-amino-6-oxopimelate + L-Glutamate | cytosol | 2.6.1.17 | - | -
Succinyl-Coa:2,3,4,5-Tetrahydropyridine-2,6-Dicarboxylate N-Succinyltransferase | H2O + Succinyl-CoA + tetrahydrodipicolinate <-> N-Succinyl-L-2-amino-6-oxopimelate + CoA | cytosol | 2.3.1.117 | - | -
(S)-2,3,4,5-tetrahydropyridine-2,6-dicarboxylate:NAD(P)+ oxidoreductase | NAD + tetrahydrodipicolinate <-> Dihydrodipicolinate + NADH + H+ | cytosol | 1.3.1.26 | crx:CRECT_2144 | -
(S)-2,3,4,5-tetrahydropyridine-2,6-dicarboxylate:NAD(P)+ oxidoreductase | NADP + tetrahydrodipicolinate <-> NADPH + H+ + Dihydrodipicolinate | cytosol | 1.3.1.26 | crx:CRECT_2144 | -
LL-2,6-Diaminoheptanedioate 2-epimerase | LL-2,6-Diaminopimelate <-> meso-2,6-Diaminopimelate | cytosol | 5.1.1.7 | - | -
DAP-decarboxylase | meso-2,6-Diaminopimelate + H+ -> L-Lysine + CO2 | cytosol | 4.1.1.20 | crx:CRECT_2085 | -
N6-(L-1,3-Dicarboxypropyl)-L-Lysine:Nad+ Oxidoreductase (L-Lysine-Forming) | Saccharopine + H2O + NAD <-> NADH + 2-Oxoglutarate + L-Lysine + H+ | cytosol | 1.5.1.7 | crx:CRECT_0309 | -
Udp-N-Acetylmuramoyl-L-Alanyl-D-Glutamate:(L)-Meso-2,6-Diaminoheptanedioate Gamma-Ligase (Adp-Forming) | UDP-N-acetylmuramoyl-L-alanyl-D-glutamate + ATP + meso-2,6-Diaminopimelate -> UDP-N-acetylmuramoyl-L-alanyl-D-gamma-glutamyl-meso-2-6-diaminopimelate + ADP + Phosphate + H+ | cytosol | 6.3.2.13 | crx:CRECT_0107 | -
UDP-N-acetylmuramoyl-L-alanyl-D-glutamyl-meso-2,6-diaminopimeloyl-D-alanyl-D-alanine synthetase | Ala-Ala + UDP-N-acetylmuramoyl-L-alanyl-D-gamma-glutamyl-meso-2-6-diaminopimelate + ATP <-> UDP-N-acetylmuramoyl-L-alanyl-D-glutamyl-6-carboxy-L-lysyl-D-alanyl- D-alanine + ADP + Phosphate + H+ | cytosol | 6.3.2.10, 6.3.2.15 | hmo:HM1_1592 or net:Neut_0908 or crx:CRECT_1182 | -
meso-2,6-diaminoheptanedioate:NADP+ oxidoreductase (deaminating) | H2O + NADP + meso-2,6-Diaminopimelate <-> L-2-Amino-6-oxopimelate + NADPH + NH3 + H+ | cytosol | 1.4.1.16 | crx:CRECT_1233 | -

Subsystem: Lysine biosynthesis